One subsystem of 1207055.0 (lanl/friendlyNets), a genome-scale metabolic model of Sphingobium sp. C100: 17 reactions and 39 genes.
The model file names no subsystems; reactions are grouped by the subsystem or pathway that their identifiers have in BiGG, VMH, KEGG or MetaCyc, so a group may be only a fragment of its pathway.

- Oxaloacetate + ATP -> CO2 + Phosphoenolpyruvate + ADP in the cytosol. ATP:oxaloacetate carboxy-lyase (transphosphorylating;phosphoenolpyruvate-forming) (EC 4.1.1.49), encoded by ETI60959.1.
- 2-Phospho-D-glycerate <-> H2O + Phosphoenolpyruvate in the cytosol. 2-phospho-D-glycerate hydro-lyase (phosphoenolpyruvate-forming) (EC 4.2.1.11), encoded by ETI64394.1.
- ATP + Pyruvate -> ADP + Phosphoenolpyruvate + H+ in the cytosol. ATP:pyruvate 2-O-phosphotransferase (EC 2.7.1.40), encoded by ETI63942.1.
- NAD + Phosphate + Glyceraldehyde3-phosphate <-> 1,3-Bisphospho-D-glycerate + NADH + H+ in the cytosol. D-Glyceraldehyde-3-phosphate:NAD+ oxidoreductase(phosphorylating) (EC 1.2.1.12, 1.2.1.59), encoded by ETI63440.1.
- 3-Phosphoglycerate + ATP <-> ADP + 1,3-Bisphospho-D-glycerate in the cytosol. ATP:3-phospho-D-glycerate 1-phosphotransferase (EC 2.7.2.3), encoded by ETI63439.1.
- beta-D-Glucose 6-phosphate <-> D-fructose-6-phosphate in the cytosol. beta-D-Glucose 6-phosphate ketol-isomerase (EC 5.3.1.9), encoded by ETI65449.1.
- Glyceraldehyde3-phosphate <-> Glycerone-phosphate in the cytosol. D-glyceraldehyde-3-phosphate aldose-ketose-isomerase (EC 5.3.1.1), encoded by ETI65269.1.
- 2-Phospho-D-glycerate <-> 3-Phosphoglycerate in the cytosol. 2-Phospho-D-glycerate 2,3-phosphomutase (EC 5.4.2.1, 5.4.2.11, 5.4.2.12), encoded by ETI65060.1 or ETI65622.1.
- Ethanol + NAD <-> NADH + H+ + Acetaldehyde in the cytosol. Ethanol:NAD+ oxidoreductase (EC 1.1.1.1, 1.1.1.71), encoded by ETI63700.1 or ETI65121.1 or ETI64545.1 or ETI63687.1.
- H2O + NAD + Acetaldehyde -> NADH + Acetate + 2 H+ in the cytosol. Acetaldehyde:NAD+ oxidoreductase (EC 1.2.1.3, 1.2.1.5), encoded by ETI58886.1 or ETI65785.1 or ETI63446.1 or ETI62775.1 or ETI63673.1 or ETI61200.1 or ETI64637.1 or ETI65795.1 or ETI65783.1 or ETI65120.1 or ETI61060.1 or ETI63683.1 or ETI61179.1 or ETI60434.1 or ETI63445.1.
- Acetate + ATP + CoA -> ADP + Phosphate + Acetyl-CoA in the cytosol. Acetate:CoA ligase (ADP-forming) (EC 6.2.1.13), encoded by ETI61214.1.
- Acetyl-CoA + Dihydrolipoamide <-> CoA + S-Acetyldihydrolipoamide in the cytosol. acetyl-CoA:enzyme N6-(dihydrolipoyl)lysine S-acetyltransferase (EC 2.3.1.12), encoded by ETI60882.1 or ETI65539.1.
- 2-Hydroxyethyl-ThPP + Lipoamide <-> S-Acetyldihydrolipoamide + TPP in the cytosol. 2-(alpha-Hydroxyethyl)thiamine diphosphate:lipoamide (EC 1.2.4.1), encoded by ETI64392.1 and ETI64391.1.
- Pyruvate + TPP + H+ -> CO2 + 2-Hydroxyethyl-ThPP in the cytosol. pyruvate:thiamin diphosphate acetaldehydetransferase (decarboxylating) (EC 1.2.4.1, 2.2.1.6, 4.1.1.1), encoded by (ETI63268.1 and ETI63266.1) or (ETI64392.1 and ETI64391.1).
- ATP + CoA + Acetate -> PPi + AMP + Acetyl-CoA + H+ in the cytosol. Acetate:CoA ligase (AMP-forming) (EC 6.2.1.1), encoded by ETI62966.1 or ETI65781.1.
- Glucose-1-phosphate <-> D-glucose-6-phosphate in the cytosol. alpha-D-Glucose 1-phosphate 1,6-phosphomutase (EC 5.4.2.2, 5.4.2.5), encoded by ETI63891.1.
- D-Glucose <-> beta-D-Glucose in the cytosol. D-glucose 1-epimerase (EC 5.1.3.3), encoded by ETI63583.1.

Genes: ETI60959.1, ETI64392.1, ETI64391.1, ETI61214.1, ETI63942.1, ETI63440.1, ETI58886.1, ETI65785.1, ETI63446.1, ETI62775.1, ETI63673.1, ETI61200.1, ETI64637.1, ETI65795.1, ETI65783.1, ETI65120.1, ETI61060.1, ETI63683.1, ETI61179.1, ETI60434.1, ETI63445.1, ETI65449.1, ETI65269.1, ETI60882.1, ETI65539.1, ETI63439.1, ETI65060.1, ETI65622.1, ETI63700.1, ETI65121.1, ETI64545.1, ETI63687.1, ETI63268.1, ETI63266.1, ETI64394.1, ETI62966.1, ETI65781.1, ETI63891.1, ETI63583.1

Subsystem: Glycolysis / Gluconeogenesis